KBase model GCF_000317305.3: Pyrimidine metabolism
Organism: Mycolicibacterium neoaurum VKM Ac-1815D
31 reactions and 33 genes.
The model file names no subsystems; reactions are grouped by the subsystem or pathway that their identifiers have in BiGG, VMH, KEGG or MetaCyc, so a group may be only a fragment of its pathway.

1. ATP:CMP phosphotransferase, EC 2.7.4.14, 2.7.4.25
   ATP + CMP + H+ ⇌ ADP + CDP  (cytosol)
   Genes: D174_RS16695

2. 2'-Deoxycytidine diphosphate:oxidized-thioredoxin 2'-oxidoreductase, EC 1.17.4.1
   CDP + trdrd → H2O + dCDP + trdox  (cytosol)
   Genes: D174_RS10025 and D174_RS10095 and D174_RS10020

3. ATP:dCDP phosphotransferase, EC 2.7.4.6
   ATP + dCDP ⇌ ADP + dCTP  (cytosol)
   Genes: D174_RS18790

4. ATP:dCMP phosphotransferase, EC 2.7.4.14, 2.7.4.25
   ATP + H+ + dCMP ⇌ ADP + dCDP  (cytosol)
   Genes: D174_RS16695

5. NADPH:oxidized-thioredoxin oxidoreductase, EC 1.6.4.5, 1.8.1.9
   NADPH + H+ + trdox ⇌ NADP + trdrd  (cytosol)
   Genes: D174_RS18545 and D174_RS02170 and D174_RS17810 and D174_RS06880 and D174_RS24255

6. 2'-Deoxyuridine 5'-diphosphate:oxidized-thioredoxin 2'-oxidoreductase, EC 1.17.4.1
   UDP + trdrd → H2O + dUDP + trdox  (cytosol)
   Genes: D174_RS10025 and D174_RS10095 and D174_RS10020

7. ATP:dUDP phosphotransferase, EC 2.7.4.6
   ATP + dUDP ⇌ ADP + dUTP  (cytosol)
   Genes: D174_RS18790

8. dUTP nucleotidohydrolase, EC 3.6.1.19, 3.6.1.23
   H2O + dUTP → PPi + 2 H+ + dUMP  (cytosol)
   Genes: D174_RS11865

9. 5,10-Methylenetetrahydrofolate:dUMP C-methyltransferase, EC 2.1.1.45
   5-10-Methylenetetrahydrofolate + dUMP → dTMP + Dihydrofolate  (cytosol)
   Genes: D174_RS11465

10. ATP:dTMP phosphotransferase, EC 2.7.4.12, 2.7.4.13, 2.7.4.9
   ATP + H+ + dTMP ⇌ ADP + dTDP  (cytosol)
   Genes: D174_RS08350

11. ATP:dTDP phosphotransferase, EC 2.7.4.6
   ATP + dTDP ⇌ ADP + TTP  (cytosol)
   Genes: D174_RS18790

12. ATP:CDP phosphotransferase, EC 2.7.4.6
   ATP + CDP ⇌ ADP + CTP  (cytosol)
   Genes: D174_RS18790

13. UTP:ammonia ligase(ADP-forming), EC 6.3.4.2
   ATP + NH3 + UTP ⇌ ADP + Phosphate + CTP + 2 H+  (cytosol)
   Genes: D174_RS16730

14. Cytosine aminohydrolase, EC 3.5.4.1
   H2O + H+ + Cytosine → NH3 + Uracil  (cytosol)
   Genes: D174_RS19145

15. uracil hydro-lyase (adding D-ribose 5-phosphate;pseudouridine-5'-phosphate-forming), EC 3.2.-.-, 4.2.1.70
   Uracil + ribose-5-phosphate → H2O + Pseudouridine 5'-phosphate  (cytosol)
   Genes: (D174_RS11370 and D174_RS06935) or (D174_RS13370 and D174_RS16700 and D174_RS07910)

16. UMP:diphosphate phospho-alpha-D-ribosyltransferase, EC 2.4.2.9
   Uracil + PRPP → PPi + H+ + UMP  (cytosol)
   Genes: D174_RS07850 and D174_RS07395 and D174_RS12685

17. ATP:UMP phosphotransferase, EC 2.7.4.14, 2.7.4.22, 2.7.4.4
   ATP + H+ + UMP → ADP + UDP  (cytosol)

18. deoxyuridine:orthophosphate 2-deoxy-D-ribosyltransferase, EC 2.4.2.1, 2.4.2.23, 2.4.2.3
   Phosphate + Deoxyuridine ⇌ Uracil + deoxyribose-1-phosphate  (cytosol)
   Genes: D174_RS07880

19. thymidine:phosphate deoxy-alpha-D-ribosyltransferase, EC 2.4.2.2, 2.4.2.4
   Phosphate + Thymidine ⇌ Thymine + deoxyribose-1-phosphate  (cytosol)
   Genes: D174_RS07825

20. Orotidine-5'-phosphate:diphosphate phospho-alpha-D-ribosyl-transferase, EC 2.4.2.10
   PRPP + Orotate → PPi + H+ + Orotidylic acid  (cytosol)
   Genes: D174_RS00810

21. orotidine-5'-phosphate carboxy-lyase (UMP-forming), EC 4.1.1.23
   H+ + Orotidylic acid → CO2 + UMP  (cytosol)
   Genes: D174_RS12715

22. (S)-Dihydroorotate amidohydrolase, EC 3.5.2.3
   H2O + S-Dihydroorotate ⇌ H+ + N-Carbamoyl-L-aspartate  (cytosol)
   Genes: D174_RS12695

23. ITP:cytidine 5'-phosphotransferase, EC 2.7.1.48
   ITP + Cytidine ⇌ CMP + H+ + IDP  (cytosol)
   Genes: D174_RS16695

24. 5-Methylcytosine aminohydrolase, EC 3.5.4.1
   H2O + H+ + 5-Methylcytosine → NH3 + Thymine  (cytosol)
   Genes: D174_RS19145

25. P1,P4-bis(5'-uridyl)-tetraphosphate uridylohydrolase, EC 3.6.1.17
   H2O + UppppU → UTP + H+ + UMP  (cytosol)
   Genes: D174_RS20115

26. UTP:L-glutamine amido-ligase (ADP-forming), EC 6.3.4.2
   H2O + ATP + L-Glutamine + UTP → ADP + Phosphate + L-Glutamate + CTP + 2 H+  (cytosol)
   Genes: D174_RS16730

27. ATP:UDP phosphotransferase, EC 2.7.4.6
   ATP + UDP ⇌ ADP + UTP  (cytosol)
   Genes: D174_RS18790

28. hydrogen-carbonate:L-glutamine amido-ligase (ADP-forming, carbamate-phosphorylating), EC 6.3.5.5
   H2O + 2 ATP + L-Glutamine + H2CO3 → 2 ADP + Phosphate + L-Glutamate + 2 H+ + Carbamoylphosphate  (cytosol)
   Genes: D174_RS12705 and D174_RS12710

29. Carbamoyl-phosphate:L-aspartate carbamoyltransferase, EC 2.1.3.2
   L-Aspartate + Carbamoylphosphate → Phosphate + H+ + N-Carbamoyl-L-aspartate  (cytosol)
   Genes: D174_RS12690

30. Deoxycytidine aminohydrolase, EC 3.5.4.14, 3.5.4.5
   H2O + H+ + Deoxycytidine → NH3 + Deoxyuridine  (cytosol)
   Genes: D174_RS07820

31. Cytidine aminohydrolase, EC 3.5.4.5
   H2O + H+ + Cytidine → NH3 + Uridine  (cytosol)
   Genes: D174_RS07820

Genes: D174_RS16695, D174_RS18790, D174_RS12715, D174_RS19145, D174_RS00810, D174_RS12695, D174_RS07825, D174_RS11370, D174_RS06935, D174_RS13370, D174_RS16700, D174_RS07910, D174_RS07850, D174_RS07395, D174_RS12685, D174_RS16730, D174_RS12690, D174_RS20115, D174_RS12705, D174_RS12710, D174_RS07820, D174_RS10025, D174_RS10095, D174_RS10020, D174_RS07880, D174_RS11865, D174_RS08350, D174_RS18545, D174_RS02170, D174_RS17810, D174_RS06880, D174_RS24255, D174_RS11465